AGORA2 Cronobacter sakazakii ES35: Glycerophospholipid metabolism (part 2 of 2)
Organism: Cronobacter sakazakii ES35
193 reactions and 64 genes.

94. N-Acyl-L-amino-acid amidohydrolase
   N-Acyl-L-amino acid + H2O <-> R total + H+ + L-2-Amino acid  (cytosol)
   Genes: dapE

95. 6-carboxyhexanoate-CoA ligase, EC 6.2.1.14
   ATP + CoA + Pimelate -> AMP + Pimeloyl-CoA + Diphosphate  (cytosol)

96. CTP:D-fructose-6-phosphate 1-phosphotransferase
   CTP + D-Fructose 6-phosphate <-> CDP + D-Fructose 1,6-bisphosphate + H+  (cytosol)
   Genes: UQ1_RS0102160

97. diacylglycerol kinase (n-C12:0), EC 2.7.1.107
   1,2-Diacyl-sn-glycerol (didodecanoyl, n-C12:0) + ATP -> ADP + H+ + 1,2-didodecanoyl-sn-glycerol 3-phosphate  (cytosol)
   Genes: CsakCS931_RS18305 or UQ1_RS0119255

98. CDP-diacylglycerol synthetase (n-C12:0), EC 2.7.7.41
   CTP + H+ + 1,2-didodecanoyl-sn-glycerol 3-phosphate -> CDP-1,2-didodecanoylglycerol + Diphosphate  (cytosol)
   Genes: UQ1_RS0103705 or cdsA

99. CDP-Diacylglycerol pyrophostatase (n-C12:0), EC 3.6.1.26
   CDP-1,2-didodecanoylglycerol + H2O -> CMP + 2 H+ + 1,2-didodecanoyl-sn-glycerol 3-phosphate  (cytosol)
   Genes: UQ1_RS0101610

100. Phosphatidylserine syntase (n-C12:0), EC 2.7.8.8
   CDP-1,2-didodecanoylglycerol + L-serine -> CMP + H+ + phosphatidylserine (didodecanoyl, n-C12:0)  (cytosol)
   Genes: UQ1_RS0116675

101. Phosphatidylserine decarboxylase (n-C12:0), EC 4.1.1.65
   H+ + phosphatidylserine (didodecanoyl, n-C12:0) -> CO2 + phosphatidylethanolamine (didodecanoyl, n-C12:0)  (cytosol)
   Genes: UQ1_RS0118910

102. diacylglycerol kinase (n-C14:0), EC 2.7.1.107
   1,2-Diacyl-sn-glycerol (ditetradecanoyl, n-C14:0) + ATP -> ADP + H+ + 1,2-ditetradecanoyl-sn-glycerol 3-phosphate  (cytosol)
   Genes: UQ1_RS0119255 or CsakCS931_RS18305

103. CDP-diacylglycerol synthetase (n-C14:0), EC 2.7.7.41
   CTP + H+ + 1,2-ditetradecanoyl-sn-glycerol 3-phosphate -> CDP-1,2-ditetradecanoylglycerol + Diphosphate  (cytosol)
   Genes: UQ1_RS0103705 or cdsA

104. CDP-Diacylglycerol pyrophostatase (n-C14:0), EC 3.6.1.26
   CDP-1,2-ditetradecanoylglycerol + H2O -> CMP + 2 H+ + 1,2-ditetradecanoyl-sn-glycerol 3-phosphate  (cytosol)
   Genes: UQ1_RS0101610

105. Phosphatidylserine syntase (n-C14:0), EC 2.7.8.8
   CDP-1,2-ditetradecanoylglycerol + L-serine -> CMP + H+ + phosphatidylserine (ditetradecanoyl, n-C14:0)  (cytosol)
   Genes: UQ1_RS0116675

106. Phosphatidylserine decarboxylase (n-C14:0), EC 4.1.1.65
   H+ + phosphatidylserine (ditetradecanoyl, n-C14:0) -> CO2 + phosphatidylethanolamine (ditetradecanoyl, n-C14:0)  (cytosol)
   Genes: UQ1_RS0118910

107. diacylglycerol kinase (n-C14:1), EC 2.7.1.107
   1,2-Diacyl-sn-glycerol (ditetradec-7-enoyl, n-C14:1) + ATP -> ADP + H+ + 1,2-ditetradec-7-enoyl-sn-glycerol 3-phosphate  (cytosol)
   Genes: UQ1_RS0119255 or CsakCS931_RS18305

108. CDP-diacylglycerol synthetase (n-C14:1), EC 2.7.7.41
   CTP + H+ + 1,2-ditetradec-7-enoyl-sn-glycerol 3-phosphate -> CDP-1,2-ditetradec-7-enoylglycerol + Diphosphate  (cytosol)
   Genes: UQ1_RS0103705 or cdsA

109. CDP-Diacylglycerol pyrophostatase (n-C14:1), EC 3.6.1.26
   CDP-1,2-ditetradec-7-enoylglycerol + H2O -> CMP + 2 H+ + 1,2-ditetradec-7-enoyl-sn-glycerol 3-phosphate  (cytosol)
   Genes: UQ1_RS0101610

110. Phosphatidylserine syntase (n-C14:1), EC 2.7.8.8
   CDP-1,2-ditetradec-7-enoylglycerol + L-serine -> CMP + H+ + phosphatidylserine (ditetradec-7-enoyl, n-C14:1)  (cytosol)
   Genes: UQ1_RS0116675

111. Phosphatidylserine decarboxylase (n-C14:1), EC 4.1.1.65
   H+ + phosphatidylserine (ditetradec-7-enoyl, n-C14:1) -> CO2 + phosphatidylethanolamine (ditetradec-7-enoyl, n-C14:1)  (cytosol)
   Genes: UQ1_RS0118910

112. diacylglycerol kinase (n-C16:0), EC 2.7.1.107
   1,2-Diacyl-sn-glycerol (dihexadecanoyl, n-C16:0) + ATP -> ADP + H+ + 1,2-dihexadecanoyl-sn-glycerol 3-phosphate  (cytosol)
   Genes: CsakCS931_RS18305 or UQ1_RS0119255

113. CDP-diacylglycerol synthetase (n-C16:0), EC 2.7.7.41
   CTP + H+ + 1,2-dihexadecanoyl-sn-glycerol 3-phosphate -> CDP-1,2-dihexadecanoylglycerol + Diphosphate  (cytosol)
   Genes: cdsA or UQ1_RS0103705

114. CDP-Diacylglycerol pyrophostatase (n-C16:0), EC 3.6.1.26
   CDP-1,2-dihexadecanoylglycerol + H2O -> CMP + 2 H+ + 1,2-dihexadecanoyl-sn-glycerol 3-phosphate  (cytosol)
   Genes: UQ1_RS0101610

115. Phosphatidylserine syntase (n-C16:0), EC 2.7.8.8
   CDP-1,2-dihexadecanoylglycerol + L-serine -> CMP + H+ + phosphatidylserine (dihexadecanoyl, n-C16:0)  (cytosol)
   Genes: UQ1_RS0116675

116. Phosphatidylserine decarboxylase (n-C16:0), EC 4.1.1.65
   H+ + phosphatidylserine (dihexadecanoyl, n-C16:0) -> CO2 + phosphatidylethanolamine (dihexadecanoyl, n-C16:0)  (cytosol)
   Genes: UQ1_RS0118910

117. diacylglycerol kinase (n-C16:1), EC 2.7.1.107
   1,2-Diacyl-sn-glycerol (dihexadec-9-enoyl, n-C16:1) + ATP -> ADP + H+ + 1,2-dihexadec-9-enoyl-sn-glycerol 3-phosphate  (cytosol)
   Genes: CsakCS931_RS18305 or UQ1_RS0119255

118. CDP-diacylglycerol synthetase (n-C16:1), EC 2.7.7.41
   CTP + H+ + 1,2-dihexadec-9-enoyl-sn-glycerol 3-phosphate -> CDP-1,2-dihexadec-9-enoylglycerol + Diphosphate  (cytosol)
   Genes: cdsA or UQ1_RS0103705

119. CDP-Diacylglycerol pyrophostatase (n-C16:1), EC 3.6.1.26
   CDP-1,2-dihexadec-9-enoylglycerol + H2O -> CMP + 2 H+ + 1,2-dihexadec-9-enoyl-sn-glycerol 3-phosphate  (cytosol)
   Genes: UQ1_RS0101610

120. Phosphatidylserine syntase (n-C16:1), EC 2.7.8.8
   CDP-1,2-dihexadec-9-enoylglycerol + L-serine -> CMP + H+ + phosphatidylserine (dihexadec-9-enoyl, n-C16:1)  (cytosol)
   Genes: UQ1_RS0116675

121. Phosphatidylserine decarboxylase (n-C16:1), EC 4.1.1.65
   H+ + phosphatidylserine (dihexadec-9-enoyl, n-C16:1) -> CO2 + phosphatidylethanolamine (dihexadec-9enoyl, n-C16:1)  (cytosol)
   Genes: UQ1_RS0118910

122. diacylglycerol kinase (n-C18:0), EC 2.7.1.107
   1,2-Diacyl-sn-glycerol (dioctadecanoyl, n-C18:0) + ATP -> ADP + H+ + 1,2-dioctadecanoyl-sn-glycerol 3-phosphate  (cytosol)
   Genes: UQ1_RS0119255 or CsakCS931_RS18305

123. diacylglycerol kinase (n-C18:1), EC 2.7.1.107
   1,2-Diacyl-sn-glycerol (dioctadec-11-enoyl, n-C18:1) + ATP -> ADP + H+ + 1,2-dioctadec-11-enoyl-sn-glycerol 3-phosphate  (cytosol)
   Genes: UQ1_RS0119255 or CsakCS931_RS18305

124. CDP-diacylglycerol synthetase (n-C18:1), EC 2.7.7.41
   CTP + H+ + 1,2-dioctadec-11-enoyl-sn-glycerol 3-phosphate -> CDP-1,2-dioctadec-11-enoylglycerol + Diphosphate  (cytosol)
   Genes: UQ1_RS0103705 or cdsA

125. CDP-Diacylglycerol pyrophostatase (n-C18:1), EC 3.6.1.26
   CDP-1,2-dioctadec-11-enoylglycerol + H2O -> CMP + 2 H+ + 1,2-dioctadec-11-enoyl-sn-glycerol 3-phosphate  (cytosol)
   Genes: UQ1_RS0101610

126. Phosphatidylserine syntase (n-C18:1), EC 2.7.8.8
   CDP-1,2-dioctadec-11-enoylglycerol + L-serine -> CMP + H+ + phosphatidylserine (dioctadec-11-enoyl, n-C18:1)  (cytosol)
   Genes: UQ1_RS0116675

127. Phosphatidylserine decarboxylase (n-C18:1), EC 4.1.1.65
   H+ + phosphatidylserine (dioctadec-11-enoyl, n-C18:1) -> CO2 + phosphatidylethanolamine (dioctadec-11-enoyl, n-C18:1)  (cytosol)
   Genes: UQ1_RS0118910

128. Ethanolamine-Phosphate Cytidylyltransferase, EC 2.7.7.14
   (2-Aminoethyl)phosphonate + CTP + H+ -> CMP-2-aminoethylphosphonate + Diphosphate  (cytosol)
   Genes: UQ1_RS0107855

129. Glycerol 1,2-cyclic phosphate 2-glycerophosphohydrolase
   Glycerol 1,2-cyclic phosphate + H2O <-> DL-Glyceryl 1-phosphate  (cytosol)
   Genes: ugpQ

130. Glycerophosphodiester Phosphodiesterase (Glycerophosphocholine), EC 3.1.4.2, 3.1.4.46
   sn-Glycero-3-phosphocholine + H2O -> Choline + Glycerol 3-phosphate + H+  (cytosol)
   Genes: (UQ1_RS0102400 or glpQ) or UQ1_RS0114905 or ugpQ

131. Choline dehydrogenase (NADP)
   Choline + NADP+ <-> betaine aldehyde + H+ + NADPH  (cytosol)
   Genes: UQ1_RS0101650 or UQ1_RS0111395 or UQ1_RS0112120 or UQ1_RS0112595 or UQ1_RS0104985 or ahr or CsakCS931_RS16750 or UQ1_RS0120235 or CsakCS931_RS06170

132. Phosphatidylcholine:Sterol O-Acyltransferase, EC 2.3.1.43
   cholesterol + Phosphatidylcholine -> lysophosphatidylcholine + cholesterol ester  (cytosol)
   Genes: bioF or UQ1_RS0108405

133. Lysolecithin 2,3-acylmutase
   2-Acyl-Sn-Glycero-3-Phosphocholine <-> lysophosphatidylcholine  (cytosol)
   Genes: UQ1_RS0105480 or glmM

134. anteisoheptadecanoyl-Diacylglycerol kinase, EC 2.7.1.107
   1,2-Dianteisoheptadecanoyl-sn-glycerol + ATP -> ADP + H+ + 1,2-dianteisoheptadecanoyl-sn-glycerol 3-phosphate (14-methyl-hexadecanoyl, anteiso-C17)  (cytosol)
   Genes: CsakCS931_RS18305 or UQ1_RS0119255

135. anteisopentadecanoyl-Diacylglycerol kinase, EC 2.7.1.107
   1,2-Dianteisopentadecanoyl-sn-glycerol + ATP -> ADP + H+ + 1,2-dianteisopentadecanoyl-sn-glycerol 3-phosphate (12-methyl-tetradecanoyl, anteiso-C15)  (cytosol)
   Genes: CsakCS931_RS18305 or UQ1_RS0119255

136. anteisopentadecanoyl-phosphatidate cytidylyltransferase, EC 2.7.7.41
   CTP + H+ + 1,2-dianteisopentadecanoyl-sn-glycerol 3-phosphate (12-methyl-tetradecanoyl, anteiso-C15) -> CDP-1,2-dianteisopentadecanoylglycerol (12-methyl-tetradecanoyl, anteiso-C15) + Diphosphate  (cytosol)
   Genes: cdsA or UQ1_RS0103705

137. anteisopentadecanoyl-CDPdiacylglycerol-serine O-phosphatidyltransferase, EC 2.7.8.8
   CDP-1,2-dianteisopentadecanoylglycerol (12-methyl-tetradecanoyl, anteiso-C15) + L-serine -> CMP + H+ + Phosphatidylserine (12-methyl-tetradecanoyl, anteiso-C15)  (cytosol)
   Genes: UQ1_RS0116675

138. anteisopentadecanoyl-phosphatidylserine decarboxylase, EC 4.1.1.65
   H+ + Phosphatidylserine (12-methyl-tetradecanoyl, anteiso-C15) -> CO2 + Phosphatidylethanolamine (12-methyl-tetradecanoyl, anteiso-C15)  (cytosol)
   Genes: UQ1_RS0118910

139. isoheptadecanoyl-Diacylglycerol kinase, EC 2.7.1.107
   1,2-Diisoheptadecanoyl-sn-glycerol + ATP -> ADP + H+ + 1,2-diisoheptadecanoyl-sn-glycerol 3-phosphate (15-methyl-hexadecanoyl, iso-C17)  (cytosol)
   Genes: CsakCS931_RS18305 or UQ1_RS0119255

140. isohexadecanoyl-Diacylglycerol kinase, EC 2.7.1.107
   1,2-Diisohexadecanoyl-sn-glycerol + ATP -> ADP + H+ + 1,2-diisohexadecanoyl-sn-glycerol 3-phosphate (14-methyl-pentadecanoyl, iso-C16)  (cytosol)
   Genes: CsakCS931_RS18305 or UQ1_RS0119255

141. isohexadecanoyl-phosphatidate cytidylyltransferase, EC 2.7.7.41
   CTP + H+ + 1,2-diisohexadecanoyl-sn-glycerol 3-phosphate (14-methyl-pentadecanoyl, iso-C16) -> CDP-1,2-diisohexadecanoylglycerol (14-methyl-pentadecanoyl, iso-C16) + Diphosphate  (cytosol)
   Genes: cdsA or UQ1_RS0103705

142. isohexadecanoyl-CDPdiacylglycerol-serine O-phosphatidyltransferase, EC 2.7.8.8
   CDP-1,2-diisohexadecanoylglycerol (14-methyl-pentadecanoyl, iso-C16) + L-serine -> CMP + H+ + Phosphatidylserine (14-methyl-pentadecanoyl, iso-C16)  (cytosol)
   Genes: UQ1_RS0116675

143. isohexadecanoyl-phosphatidylserine decarboxylase, EC 4.1.1.65
   H+ + Phosphatidylserine (14-methyl-pentadecanoyl, iso-C16) -> CO2 + Phosphatidylethanolamine (14-methyl-pentadecanoyl, iso-C16)  (cytosol)
   Genes: UQ1_RS0118910

144. isopentadecanoyl-Diacylglycerol kinase, EC 2.7.1.107
   1,2-Diisopentadecanoyl-sn-glycerol + ATP -> ADP + H+ + 1,2-diisopentadecanoyl-sn-glycerol 3-phosphate (13-methyl-tetradecanoyl, iso-C15)  (cytosol)
   Genes: CsakCS931_RS18305 or UQ1_RS0119255

145. isopentadecanoyl-phosphatidate cytidylyltransferase, EC 2.7.7.41
   CTP + H+ + 1,2-diisopentadecanoyl-sn-glycerol 3-phosphate (13-methyl-tetradecanoyl, iso-C15) -> CDP-1,2-diisopentadecanoylglycerol (13-methyl-tetradecanoyl, iso-C15) + Diphosphate  (cytosol)
   Genes: UQ1_RS0103705 or cdsA

146. isopentadecanoyl-CDPdiacylglycerol-serine O-phosphatidyltransferase, EC 2.7.8.8
   CDP-1,2-diisopentadecanoylglycerol (13-methyl-tetradecanoyl, iso-C15) + L-serine -> CMP + H+ + Phosphatidylserine (13-methyl-tetradecanoyl, iso-C15)  (cytosol)
   Genes: UQ1_RS0116675

147. isopentadecanoyl-phosphatidylserine decarboxylase, EC 4.1.1.65
   H+ + Phosphatidylserine (13-methyl-tetradecanoyl, iso-C15) -> CO2 + Phosphatidylethanolamine (13-methyl-tetradecanoyl, iso-C15)  (cytosol)
   Genes: UQ1_RS0118910

148. isotetradecanoyl-Diacylglycerol kinase, EC 2.7.1.107
   1,2-Diisotetradecanoyl-sn-glycerol + ATP -> ADP + H+ + 1,2-diisotetradecanoyl-sn-glycerol 3-phosphate (12-methyl-tridecanoyl, iso-C14)  (cytosol)
   Genes: UQ1_RS0119255 or CsakCS931_RS18305

149. isotetradecanoyl-phosphatidate cytidylyltransferase, EC 2.7.7.41
   CTP + H+ + 1,2-diisotetradecanoyl-sn-glycerol 3-phosphate (12-methyl-tridecanoyl, iso-C14) -> CDP-1,2-diisotetradecanoylglycerol (12-methyl-tridecanoyl, iso-C14) + Diphosphate  (cytosol)
   Genes: UQ1_RS0103705 or cdsA

150. isotetradecanoyl-CDPdiacylglycerol-serine O-phosphatidyltransferase, EC 2.7.8.8
   CDP-1,2-diisotetradecanoylglycerol (12-methyl-tridecanoyl, iso-C14) + L-serine -> CMP + H+ + Phosphatidylserine (12-methyl-tridecanoyl, iso-C14)  (cytosol)
   Genes: UQ1_RS0116675

151. isotetradecanoyl-phosphatidylserine decarboxylase, EC 4.1.1.65
   H+ + Phosphatidylserine (12-methyl-tridecanoyl, iso-C14) -> CO2 + Phosphatidylethanolamine (12-methyl-tridecanoyl, iso-C14)  (cytosol)
   Genes: UQ1_RS0118910

152. Lysophospholipase L1 (2-acylglycerophosphoethanolamine, n-C12:0), EC 3.1.1.5
   1-Acyl-sn-glycero-3-phosphoethanolamine (n-C12:0) + H2O -> laurate + sn-Glycero-3-phosphoethanolamine + H+  (cytosol)
   Genes: UQ1_RS0103275 or pldB

153. Glycerophosphodiester phosphodiesterase (Glycerophosphoethanolamine), EC 3.1.4.46
   sn-Glycero-3-phosphoethanolamine + H2O -> Ethanolamine + Glycerol 3-phosphate + H+  (cytosol)
   Genes: (UQ1_RS0102400 or glpQ) or UQ1_RS0114905 or ugpQ

154. Lysophospholipase L1 (2-acylglycerophosphoethanolamine, n-C14:0), EC 3.1.1.5
   1-Acyl-sn-glycero-3-phosphoethanolamine (n-C14:0) + H2O -> sn-Glycero-3-phosphoethanolamine + H+ + tetradecanoate (n-C14:0)  (cytosol)
   Genes: pldB or UQ1_RS0103275

155. Lysophospholipase L1 (2-acylglycerophosphoethanolamine, n-C14:1), EC 3.1.1.5
   1-Acyl-sn-glycero-3-phosphoethanolamine (n-C14:1) + H2O -> sn-Glycero-3-phosphoethanolamine + H+ + tetradecenoate (n-C14:1)  (cytosol)
   Genes: pldB or UQ1_RS0103275

156. Lysophospholipase L1 (2-acylglycerophosphoethanolamine, n-C16:0), EC 3.1.1.5
   1-Acyl-sn-glycero-3-phosphoethanolamine (n-C16:0) + H2O -> sn-Glycero-3-phosphoethanolamine + H+ + Hexadecanoate (n-C16:0)  (cytosol)
   Genes: pldB or UQ1_RS0103275

157. Lysophospholipase L1 (2-acylglycerophosphoethanolamine, n-C16:1), EC 3.1.1.5
   1-Acyl-sn-glycero-3-phosphoethanolamine (n-C16:1) + H2O -> sn-Glycero-3-phosphoethanolamine + H+ + Hexadecenoate (n-C16:1)  (cytosol)
   Genes: pldB or UQ1_RS0103275

158. Lysophospholipase L1 (2-acylglycerophosphoethanolamine, n-C18:0), EC 3.1.1.5
   1-Acyl-sn-glycero-3-phosphoethanolamine (n-C18:0) + H2O -> sn-Glycero-3-phosphoethanolamine + H+ + octadecanoate (n-C18:0)  (cytosol)
   Genes: UQ1_RS0103275 or pldB

159. Lysophospholipase L1 (2-acylglycerophosphoethanolamine, n-C18:1), EC 3.1.1.5
   1-Acyl-sn-glycero-3-phosphoethanolamine (n-C18:1) + H2O -> sn-Glycero-3-phosphoethanolamine + H+ + octadecenoate (n-C18:1)  (cytosol)
   Genes: UQ1_RS0103275 or pldB

160. Lysophospholipase L1 (2-acylglycerophosphoglycerol, n-C12:0), EC 3.1.1.5
   1-Acyl-sn-glycero-3-phosphoglycerol (n-C12:0) + H2O -> laurate + Glycerophosphoglycerol + H+  (cytosol)
   Genes: UQ1_RS0103275 or pldB

161. Glycerophosphodiester phosphodiesterase (Glycerophosphoglycerol), EC 3.1.4.46
   Glycerophosphoglycerol + H2O -> Glycerol 3-phosphate + Glycerol + H+  (cytosol)
   Genes: (UQ1_RS0102400 or glpQ) or UQ1_RS0114905

162. Lysophospholipase L1 (2-acylglycerophosphoglycerol, n-C14:0), EC 3.1.1.5
   1-Acyl-sn-glycero-3-phosphoglycerol (n-C14:0) + H2O -> Glycerophosphoglycerol + H+ + tetradecanoate (n-C14:0)  (cytosol)
   Genes: pldB or UQ1_RS0103275

163. Lysophospholipase L1 (2-acylglycerophosphoglycerol, n-C14:1), EC 3.1.1.5
   1-Acyl-sn-glycero-3-phosphoglycerol (n-C14:1) + H2O -> Glycerophosphoglycerol + H+ + tetradecenoate (n-C14:1)  (cytosol)
   Genes: pldB or UQ1_RS0103275

164. Lysophospholipase L1 (2-acylglycerophosphoglycerol, n-C16:0), EC 3.1.1.5
   1-Acyl-sn-glycero-3-phosphoglycerol (n-C16:0) + H2O -> Glycerophosphoglycerol + H+ + Hexadecanoate (n-C16:0)  (cytosol)
   Genes: UQ1_RS0103275 or pldB

165. Lysophospholipase L1 (2-acylglycerophosphoglycerol, n-C16:1), EC 3.1.1.5
   1-Acyl-sn-glycero-3-phosphoglycerol (n-C16:1) + H2O -> Glycerophosphoglycerol + H+ + Hexadecenoate (n-C16:1)  (cytosol)
   Genes: UQ1_RS0103275 or pldB

166. Lysophospholipase L1 (2-acylglycerophosphoglycerol, n-C18:0), EC 3.1.1.5
   1-Acyl-sn-glycero-3-phosphoglycerol (n-C18:0) + H2O -> Glycerophosphoglycerol + H+ + octadecanoate (n-C18:0)  (cytosol)
   Genes: pldB or UQ1_RS0103275

167. Lysophospholipase L1 (2-acylglycerophosphoglycerol, n-C18:1), EC 3.1.1.5
   1-Acyl-sn-glycero-3-phosphoglycerol (n-C18:1) + H2O -> Glycerophosphoglycerol + H+ + octadecenoate (n-C18:1)  (cytosol)
   Genes: UQ1_RS0103275 or pldB

168. Lysophospholipase L2 (2-acylglycerophosphotidate, n-C12:0), EC 3.1.1.5
   2-dodecanoyl-sn-glycerol 3-phosphate + H2O -> laurate + Glycerol 3-phosphate + 2 H+  (cytosol)
   Genes: UQ1_RS0103275 or pldB

169. Lysophospholipase L2 (2-acylglycerophosphotidate, n-C14:0), EC 3.1.1.5
   2-tetradecanoyl-sn-glycerol 3-phosphate + H2O -> Glycerol 3-phosphate + 2 H+ + tetradecanoate (n-C14:0)  (cytosol)
   Genes: UQ1_RS0103275 or pldB

170. Lysophospholipase L2 (2-acylglycerophosphotidate, n-C14:1), EC 3.1.1.5
   2-tetradec-7-enoyl-sn-glycerol 3-phosphate + H2O -> Glycerol 3-phosphate + 2 H+ + tetradecenoate (n-C14:1)  (cytosol)
   Genes: UQ1_RS0103275 or pldB

171. Lysophospholipase L2 (2-acylglycerophosphotidate, n-C16:0), EC 3.1.1.5
   2-hexadecanoyl-sn-glycerol 3-phosphate + H2O -> Glycerol 3-phosphate + 2 H+ + Hexadecanoate (n-C16:0)  (cytosol)
   Genes: pldB or UQ1_RS0103275

172. Lysophospholipase L2 (2-acylglycerophosphotidate, n-C16:1), EC 3.1.1.5
   2-hexadec-9-enoyl-sn-glycerol 3-phosphate + H2O -> Glycerol 3-phosphate + 2 H+ + Hexadecenoate (n-C16:1)  (cytosol)
   Genes: UQ1_RS0103275 or pldB

173. Lysophospholipase L2 (2-acylglycerophosphotidate, n-C18:0), EC 3.1.1.5
   2-octadecanoyl-sn-glycerol 3-phosphate + H2O -> Glycerol 3-phosphate + 2 H+ + octadecanoate (n-C18:0)  (cytosol)
   Genes: UQ1_RS0103275 or pldB

174. Lysophospholipase L2 (2-acylglycerophosphotidate, n-C18:1), EC 3.1.1.5
   2-octadec-11-enoyl-sn-glycerol 3-phosphate + H2O -> Glycerol 3-phosphate + 2 H+ + octadecenoate (n-C18:1)  (cytosol)
   Genes: pldB or UQ1_RS0103275

175. Lysophospholipase L2 (2-acylglycerophosphoethanolamine, n-C12:0), EC 3.1.1.5
   2-Acyl-sn-glycero-3-phosphoethanolamine (n-C12:0) + H2O -> laurate + sn-Glycero-3-phosphoethanolamine + H+  (cytosol)
   Genes: pldB or UQ1_RS0103275

176. Lysophospholipase L2 (2-acylglycerophosphoethanolamine, n-C14:0), EC 3.1.1.5
   2-Acyl-sn-glycero-3-phosphoethanolamine (n-C14:0) + H2O -> sn-Glycero-3-phosphoethanolamine + H+ + tetradecanoate (n-C14:0)  (cytosol)
   Genes: pldB or UQ1_RS0103275

177. Lysophospholipase L2 (2-acylglycerophosphoethanolamine, n-C14:1), EC 3.1.1.5
   2-Acyl-sn-glycero-3-phosphoethanolamine (n-C14:1) + H2O -> sn-Glycero-3-phosphoethanolamine + H+ + tetradecenoate (n-C14:1)  (cytosol)
   Genes: UQ1_RS0103275 or pldB

178. Lysophospholipase L2 (2-acylglycerophosphoethanolamine, n-C16:0), EC 3.1.1.5
   2-Acyl-sn-glycero-3-phosphoethanolamine (n-C16:0) + H2O -> sn-Glycero-3-phosphoethanolamine + H+ + Hexadecanoate (n-C16:0)  (cytosol)
   Genes: UQ1_RS0103275 or pldB

179. Lysophospholipase L2 (2-acylglycerophosphoethanolamine, n-C16:1), EC 3.1.1.5
   2-Acyl-sn-glycero-3-phosphoethanolamine (n-C16:1) + H2O -> sn-Glycero-3-phosphoethanolamine + H+ + Hexadecenoate (n-C16:1)  (cytosol)
   Genes: UQ1_RS0103275 or pldB

180. Lysophospholipase L2 (2-acylglycerophosphoethanolamine, n-C18:0), EC 3.1.1.5
   2-Acyl-sn-glycero-3-phosphoethanolamine (n-C18:0) + H2O -> sn-Glycero-3-phosphoethanolamine + H+ + octadecanoate (n-C18:0)  (cytosol)
   Genes: pldB or UQ1_RS0103275

181. Lysophospholipase L2 (2-acylglycerophosphoethanolamine, n-C18:1), EC 3.1.1.5
   2-Acyl-sn-glycero-3-phosphoethanolamine (n-C18:1) + H2O -> sn-Glycero-3-phosphoethanolamine + H+ + octadecenoate (n-C18:1)  (cytosol)
   Genes: UQ1_RS0103275 or pldB

182. Lysophospholipase L2 (2-acylglycerophosphoglycerol, n-C12:0), EC 3.1.1.5
   2-Acyl-sn-glycero-3-phosphoglycerol (n-C12:0) + H2O -> laurate + Glycerophosphoglycerol + H+  (cytosol)
   Genes: UQ1_RS0103275 or pldB

183. Lysophospholipase L2 (2-acylglycerophosphoglycerol, n-C14:0), EC 3.1.1.5
   2-Acyl-sn-glycero-3-phosphoglycerol (n-C14:0) + H2O -> Glycerophosphoglycerol + H+ + tetradecanoate (n-C14:0)  (cytosol)
   Genes: pldB or UQ1_RS0103275

184. Lysophospholipase L2 (2-acylglycerophosphoglycerol, n-C14:1), EC 3.1.1.5
   2-Acyl-sn-glycero-3-phosphoglycerol (n-C14:1) + H2O -> Glycerophosphoglycerol + H+ + tetradecenoate (n-C14:1)  (cytosol)
   Genes: pldB or UQ1_RS0103275

185. Lysophospholipase L2 (2-acylglycerophosphoglycerol, n-C16:0), EC 3.1.1.5
   2-Acyl-sn-glycero-3-phosphoglycerol (n-C16:0) + H2O -> Glycerophosphoglycerol + H+ + Hexadecanoate (n-C16:0)  (cytosol)
   Genes: pldB or UQ1_RS0103275

186. Lysophospholipase L2 (2-acylglycerophosphoglycerol, n-C16:1), EC 3.1.1.5
   2-Acyl-sn-glycero-3-phosphoglycerol (n-C16:1) + H2O -> Glycerophosphoglycerol + H+ + Hexadecenoate (n-C16:1)  (cytosol)
   Genes: UQ1_RS0103275 or pldB

187. Lysophospholipase L2 (2-acylglycerophosphoglycerol, n-C18:0), EC 3.1.1.5
   2-Acyl-sn-glycero-3-phosphoglycerol (n-C18:0) + H2O -> Glycerophosphoglycerol + H+ + octadecanoate (n-C18:0)  (cytosol)
   Genes: pldB or UQ1_RS0103275

188. Lysophospholipase L2 (2-acylglycerophosphoglycerol, n-C18:1), EC 3.1.1.5
   2-Acyl-sn-glycero-3-phosphoglycerol (n-C18:1) + H2O -> Glycerophosphoglycerol + H+ + octadecenoate (n-C18:1)  (cytosol)
   Genes: pldB or UQ1_RS0103275

189. Serine-phosphoethanolamine ethanolaminephosphohydrolase
   H2O + Serine phosphoethanolamine <-> O-phosphonatoethanaminium(1-) + H+ + L-serine  (cytosol)
   Genes: UQ1_RS0117995

190. Phosphoethanolamine Cytidyltransferase, EC 2.7.7.14
   CTP + O-phosphonatoethanaminium(1-) + H+ -> CDP-ethanolamine(1-) + Diphosphate  (cytosol)
   Genes: UQ1_RS0107855

191. Alkyl Acylglycerol Phosphoethanolamine Transferase
   1-alkyl 2-acylglycerol + CDP-ethanolamine(1-) + H+ -> 1-alkyl 2-acylglycerol 3-phosphoethanolamine + CMP + H2O  (cytosol)
   Genes: mraY or UQ1_RS0104095

192. S-Adenosyl-L-Methionine:Ethanolamine-Phosphate N-Methyltransferase, EC 2.1.1.103
   S-Adenosyl-L-methionine + O-phosphonatoethanaminium(1-) <-> N-methylethanolaminium phosphate(1-) + S-Adenosyl-L-homocysteine + H+  (cytosol)
   Genes: hemX

193. CTP:N-methylethanolamine-phosphate cytidylyltransferase
   N-methylethanolaminium phosphate(1-) + CTP + H+ <-> CDP-N-methylethanolamine + Diphosphate  (cytosol)
   Genes: UQ1_RS0117255 or ispD